iMF217_v2 (mfondi/CDKL5_recombinant_production): Lysine biosynthesis
Organism: an organism or community that the file does not name
9 reactions and 11 genes.
The model file names no subsystems; reactions are grouped by the subsystem or pathway that their identifiers have in BiGG, VMH, KEGG or MetaCyc, so a group may be only a fragment of its pathway.

reaction | equation | compartment | EC | gene rule | PMID
rxn03012 | L-2-Amino-6-oxopimelate -> H2O + H+ + tetrahydrodipicolinate | cytosol | 3.5.99.- | none (spontaneous) | -
rxn03031: Succinyl-CoA:2,3,4,5-tetrahydropyridine-2,6-dicarboxylate | H2O + Succinyl-CoA + tetrahydrodipicolinate <-> CoA + N-Succinyl-L-2-amino-6-oxopimelate | cytosol | 2.3.1.117 | PSHA_RS10075 or PSHA_RS00900 | -
rxn03087: N-Succinyl-L-2,6-diaminoheptanedioate:2-ocoglytarate | 2-Oxoglutarate + N-Succinyl-L-2,6-diaminopimelate <-> L-Glutamate + N-Succinyl-L-2-amino-6-oxopimelate | cytosol | 2.6.1.17 | PSHA_RS00975 or PSHA_RS16905 | -
rxn02929: 2,3,4,5-Tetrahydrodipicolinate:NADP+ oxidoreductase | NADP + tetrahydrodipicolinate <-> NADPH + H+ + Dihydrodipicolinate | cytosol | 1.3.1.26 | PSHA_RS06055 | -
rxn01973: N-Succinyl-LL-2,6-diaminoheptanedioate amidohydrolase | H2O + N-Succinyl-L-2,6-diaminopimelate <-> Succinate + LL-2,6-Diaminopimelate | cytosol | 3.5.1.18 | PSHA_RS06550 | -
rxn01974: LL-2,6-Diaminoheptanedioate 2-epimerase | LL-2,6-Diaminopimelate <-> meso-2,6-Diaminopimelate | cytosol | 5.1.1.7 | PSHA_RS00470 | -
rxn02011: UDP-N-acetylmuramoyl-L-alanyl-D-glutamate:meso-2,6- | ATP + meso-2,6-Diaminopimelate + UDP-N-acetylmuramoyl-L-alanyl-D-glutamate -> ADP + Phosphate + H+ + UDP-N-acetylmuramoyl-L-alanyl-D-gamma-glutamyl-meso-2-6-diaminopimelate | cytosol | 6.3.2.13 | PSHA_RS12355 | -
rxn03164: UDP-N-acetylmuramoyl-L-alanyl-D-glutamyl-meso-2,6- | ATP + Ala-Ala + UDP-N-acetylmuramoyl-L-alanyl-D-gamma-glutamyl-meso-2-6-diaminopimelate -> ADP + Phosphate + H+ + UDP-N-acetylmuramoyl-L-alanyl-D-glutamyl-6-carboxy-L-lysyl-D-alanyl- D-alanine | cytosol | 6.3.2.10, 6.3.2.15 | PSHA_RS12350 | -
rxn00313: meso-2,6-Diaminoheptanedioate carboxy-lyase | H+ + meso-2,6-Diaminopimelate -> CO2 + L-Lysine | cytosol | 4.1.1.20 | PSHA_RS00475 or PSHA_RS00895 | -

Genes: PSHA_RS12355, PSHA_RS12350, PSHA_RS00475, PSHA_RS00895, PSHA_RS00470, PSHA_RS06550, PSHA_RS10075, PSHA_RS00900, PSHA_RS06055, PSHA_RS00975, PSHA_RS16905